glu_ana (SBRG/MetPath): Tyrosine, Tryptophan, and Phenylalanine Metabolism
Organism: Escherichia coli str. K-12 substr. MG1655
23 reactions and 24 genes.

- D-Erythrose 4-phosphate + H2O + Phosphoenolpyruvate → 2-Dehydro-3-deoxy-D-arabino-heptonate 7-phosphate + Phosphate in the cytosol. 3-deoxy-D-arabino-heptulosonate 7-phosphate synthetase (EC 2.5.1.54), encoded by aroF [b2601] or aroG [b0754] or aroH [b1704].
- 2-Dehydro-3-deoxy-D-arabino-heptonate 7-phosphate → 3-Dehydroquinate + Phosphate in the cytosol. 3-dehydroquinate synthase (EC 4.2.3.4), encoded by aroB [b3389].
- 3-Dehydroquinate → 3-Dehydroshikimate + H2O in the cytosol. 3-dehydroquinate dehydratase, irreversible (EC 4.2.1.10), encoded by aroD [b1693].
- 3-Dehydroshikimate + H+ + NADPH ⇌ NADP+ + Shikimate in the cytosol. Shikimate dehydrogenase (EC 1.1.1.25, 1.1.1.282), encoded by ydiB [b1692] or aroE [b3281].
- ATP + Shikimate → ADP + H+ + Shikimate 5-phosphate in the cytosol. Shikimate kinase (EC 2.7.1.71), encoded by aroK [b3390] or aroL [b0388].
- Phosphoenolpyruvate + Shikimate 5-phosphate ⇌ 5-O-(1-Carboxyvinyl)-3-phosphoshikimate + Phosphate in the cytosol. 3-phosphoshikimate 1-carboxyvinyltransferase (EC 2.5.1.19), encoded by aroA [b0908].
- 5-O-(1-Carboxyvinyl)-3-phosphoshikimate → Chorismate + Phosphate in the cytosol. Chorismate synthase (EC 4.2.3.5), encoded by aroC [b2329].
- Chorismate + L-Glutamine → Anthranilate + L-Glutamate + H+ + Pyruvate in the cytosol. Anthranilate synthase (EC 4.1.3.27), encoded by trpD [b1263] and trpE [b1264].
- Acetyl-CoA + Anthranilate → N-Acetylanthranilate + CoA in the cytosol. Acetyl-CoA:anthranilate acetyltransferase, encoded by nhoA [b1463].
- Anthranilate + 5-Phospho-alpha-D-ribose 1-diphosphate → Diphosphate + N-(5-Phospho-D-ribosyl)anthranilate in the cytosol. Anthranilate phosphoribosyltransferase (EC 2.4.2.18), encoded by trpD [b1263].
- N-(5-Phospho-D-ribosyl)anthranilate → 1-(2-Carboxyphenylamino)-1-deoxy-D-ribulose 5-phosphate in the cytosol. Phosphoribosylanthranilate isomerase (irreversible) (EC 5.3.1.24), encoded by trpC [b1262].
- 1-(2-Carboxyphenylamino)-1-deoxy-D-ribulose 5-phosphate + H+ → C'-(3-Indolyl)-glycerol 3-phosphate + CO2 + H2O in the cytosol. Indole-3-glycerol-phosphate synthase (EC 4.1.1.48), encoded by trpC [b1262].
- C'-(3-Indolyl)-glycerol 3-phosphate + L-Serine → Glyceraldehyde 3-phosphate + H2O + L-Tryptophan in the cytosol. Tryptophan synthase (indoleglycerol phosphate) (EC 4.2.1.20), encoded by trpA [b1260] and trpB [b1261].
- H2O + L-Tryptophan ⇌ Indole + Ammonium + Pyruvate in the cytosol. Tryptophanase (L-tryptophan) (EC 4.1.99.1), encoded by tnaA [b3708].
- Indole + L-Serine → H2O + L-Tryptophan in the cytosol. Tryptophan synthase (indole) (EC 4.2.1.122, 4.2.1.20), encoded by trpA [b1260] and trpB [b1261].
- C'-(3-Indolyl)-glycerol 3-phosphate → Glyceraldehyde 3-phosphate + Indole in the cytosol. Tryptophan synthase (indoleglycerol phosphate) (EC 4.1.2.8, 4.2.1.20), encoded by trpA [b1260] and trpB [b1261].
- 2-Oxoglutarate + L-Phenylalanine ⇌ L-Glutamate + Phenylpyruvate in the cytosol. Phenylalanine transaminase (EC 2.6.1.1, 2.6.1.5, 2.6.1.57), encoded by tyrB [b4054] or aspC [b0928] or ilvE [b3770].
- 2-Oxoglutarate + L-Tyrosine ⇌ 3-(4-Hydroxyphenyl)pyruvate + L-Glutamate in the cytosol. Tyrosine transaminase (EC 2.6.1.1, 2.6.1.5, 2.6.1.57), encoded by tyrB [b4054] or aspC [b0928].
- Chorismate → Prephenate in the cytosol. Chorismate mutase (EC 5.4.99.5), encoded by pheA [b2599] or tyrA [b2600].
- NAD+ + Prephenate → 3-(4-Hydroxyphenyl)pyruvate + CO2 + NADH in the cytosol. Prephenate dehydrogenase (EC 1.3.1.12), encoded by tyrA [b2600].
- H+ + Prephenate → CO2 + H2O + Phenylpyruvate in the cytosol. Prephenate dehydratase (EC 4.2.1.51, 4.2.1.91), encoded by pheA [b2599].
- NAD+ + Quinate ⇌ 3-Dehydroquinate + 2 H+ + NADH in the cytosol. Quinate dehydrogenase (EC 1.1.1.24, 1.1.1.282), encoded by ydiB [b1692].
- H2O + Phosphotyrosine → Phosphate + L-Tyrosine in the periplasm. Phospho-L-tyrosine phosphatase (periplasmic), encoded by aphA [b4055].